A KEGG organism pathway
Organism: Adhaeribacter radiodurans (Prokaryotes > Bacteria > Bacteroidota > Adhaeribacter) (part 3 of 8)
Genes are placed on KEGG's reference pathway by orthology. The organism may not use every step.

Reaction sequence 30
(3) (2R,3S)-3-Isopropylmalate <=> 4-Methyl-2-oxopentanoate. (2R,3S)-3-Isopropylmalate + NAD+ <=> (2S)-2-Isopropyl-3-oxosuccinate + NADH + H+ (R04426, EC 1.1.1.85). Catalysed by 3-isopropylmalate dehydrogenase: leuB (HUW48_05185). Then: 4-Methyl-2-oxopentanoate + CO2 <=> (2S)-2-Isopropyl-3-oxosuccinate (R01652). Non-enzymatic.

Reaction sequence 31 (genes listed for only part of it)
(1) Acetyl-CoA <=> Malonyl-CoA. ATP + Acetyl-CoA + HCO3- <=> ADP + Orthophosphate + Malonyl-CoA (R00742, EC 6.4.1.2). Catalysed by acetyl-CoA carboxylase, biotin carboxylase subunit: accC (HUW48_07470), accC (HUW48_10365); acetyl-CoA carboxylase carboxyl transferase subunit alpha: HUW48_12520; acetyl-CoA carboxylase carboxyl transferase subunit beta: HUW48_17925; acetyl-CoA carboxylase biotin carboxyl carrier protein: accB (HUW48_07475).
(2) Malonyl-CoA <=> Malonyl-[acyl-carrier protein]. Malonyl-CoA + Acyl-carrier protein <=> CoA + Malonyl-[acyl-carrier protein] (R01626, EC 2.3.1.39). Catalysed by [acyl-carrier-protein] S-malonyltransferase: fabD (HUW48_17040).
(3) From the substrate of step 1: Acetyl-CoA <=> Acetyl-[acyl-carrier protein]. Reaction R01624. No gene is listed for this step.
(4) Acetyl-[acyl-carrier protein] + Malonyl-[acyl-carrier protein] <=> Acetoacetyl-[acp]. Reaction R04355 (fabF), as in step 1 of reaction sequence 1.
  Alternative to steps 3-4: Acetyl-CoA + Malonyl-[acyl-carrier protein] <=> Acetoacetyl-[acp]. Acetyl-CoA + Malonyl-[acyl-carrier protein] <=> Acetoacetyl-[acp] + CoA + CO2 (R10707, EC 2.3.1.180). Catalysed by 3-oxoacyl-[acyl-carrier-protein] synthase III: HUW48_07485, HUW48_10160.

Reaction sequence 32
(1) D-Glucose 1-phosphate <=> dTDP-glucose. dTTP + D-Glucose 1-phosphate <=> Diphosphate + dTDP-glucose (R02328, EC 2.7.7.24). Catalysed by glucose-1-phosphate thymidylyltransferase: HUW48_20000, rfbA (HUW48_25905).
(2) dTDP-glucose <=> dTDP-4-oxo-6-deoxy-D-glucose. dTDP-glucose <=> dTDP-4-oxo-6-deoxy-D-glucose + H2O (R06513, EC 4.2.1.46). Catalysed by dTDP-glucose 4,6-dehydratase: HUW48_21420, rfbB (HUW48_25895).
(3) dTDP-4-oxo-6-deoxy-D-glucose <=> dTDP-4-dehydro-beta-L-rhamnose (R06514, EC 5.1.3.13). Catalysed by dTDP-4-dehydrorhamnose 3,5-epimerase: rfbC (HUW48_22375).
(4) dTDP-4-dehydro-beta-L-rhamnose <=> dTDP-L-rhamnose. dTDP-L-rhamnose + NADP+ <=> dTDP-4-dehydro-beta-L-rhamnose + NADPH + H+ (R02777, EC 1.1.1.133). Catalysed by dTDP-4-dehydrorhamnose reductase: HUW48_05165, HUW48_20380.

Reaction sequence 33
(1) Octanoyl-[acp] <=> [Lipoyl-carrier protein E2]-N6-octanoyl-L-lysine. Octanoyl-[acp] + Lipoyl-carrier protein E2 <=> [Lipoyl-carrier protein E2]-N6-octanoyl-L-lysine + Acyl-carrier protein (R12427, EC 2.3.1.181). Catalysed by lipoyl(octanoyl) transferase: lipB (HUW48_02030).
(2) [Lipoyl-carrier protein E2]-N6-octanoyl-L-lysine <=> Enzyme N6-(dihydrolipoyl)lysine. [Lipoyl-carrier protein E2]-N6-octanoyl-L-lysine + [Fe-S] cluster scaffold protein carrying a [4Fe-4S]2+ cluster + 2 S-Adenosyl-L-methionine + 2 Reduced [2Fe-2S] ferredoxin + 8 H+ <=> Enzyme N6-(dihydrolipoyl)lysine + [Fe-S] cluster scaffold protein + 2 Hydrogen sulfide + 4 Fe2+ + 2 L-Methionine + 2 5'-Deoxyadenosine + 2 Oxidized [2Fe-2S] ferredoxin (R12423, EC 2.8.1.8). Catalysed by lipoyl synthase: lipA (HUW48_20145).
(3) From the substrate of step 1: Octanoyl-[acp] <=> [Glycine cleavage system H]-N6-octanoyl-L-lysine. Octanoyl-[acp] + Glycine cleavage system H <=> [Glycine cleavage system H]-N6-octanoyl-L-lysine + Acyl-carrier protein (R12428, EC 2.3.1.181). Catalysed by lipoyl(octanoyl) transferase: lipB.
(4) [Glycine cleavage system H]-N6-octanoyl-L-lysine <=> Dihydrolipoylprotein. [Glycine cleavage system H]-N6-octanoyl-L-lysine + [Fe-S] cluster scaffold protein carrying a [4Fe-4S]2+ cluster + 2 S-Adenosyl-L-methionine + 2 Reduced [2Fe-2S] ferredoxin + 8 H+ <=> Dihydrolipoylprotein + [Fe-S] cluster scaffold protein + 2 Hydrogen sulfide + 4 Fe2+ + 2 L-Methionine + 2 5'-Deoxyadenosine + 2 Oxidized [2Fe-2S] ferredoxin (R12424, EC 2.8.1.8). Catalysed by lipoyl synthase: lipA.

Reaction sequence 34
(1) L-Ornithine <=> L-Glutamate 5-semialdehyde. L-Ornithine + 2-Oxoglutarate <=> L-Glutamate 5-semialdehyde + L-Glutamate (R00667, EC 2.6.1.13). Catalysed by ornithine--oxo-acid transaminase: rocD (HUW48_04090).
(2) L-Glutamate 5-semialdehyde <=> (S)-1-Pyrroline-5-carboxylate. L-Glutamate 5-semialdehyde <=> (S)-1-Pyrroline-5-carboxylate + H2O (R03314). Non-enzymatic.
(3) (S)-1-Pyrroline-5-carboxylate <=> L-Proline. L-Proline + NAD+ <=> (S)-1-Pyrroline-5-carboxylate + NADH + H+ (R01248, EC 1.5.1.2). Catalysed by pyrroline-5-carboxylate reductase: proC (HUW48_11445). Alternatively: L-Proline + NADP+ <=> (S)-1-Pyrroline-5-carboxylate + NADPH + H+ (R01251, EC 1.5.1.2). Catalysed by pyrroline-5-carboxylate reductase: proC.
(4) L-Proline <=> (S)-1-Pyrroline-5-carboxylate. L-Proline + Quinone <=> (S)-1-Pyrroline-5-carboxylate + Hydroquinone (R01253, EC 1.5.5.2). Catalysed by proline dehydrogenase: HUW48_15055.

Reaction sequence 35
(1) GMP <=> Guanosine. GMP + H2O <=> Guanosine + Orthophosphate (R01227, EC 3.1.3.5). Catalysed by 5'-nucleotidase: HUW48_12875, HUW48_16915; 5'/3'-nucleotidase: surE (HUW48_18015).
(2) Guanosine <=> Guanine. Guanosine + Orthophosphate <=> Guanine + alpha-D-Ribose 1-phosphate (R02147, EC 2.4.2.1). Catalysed by purine-nucleoside phosphorylase: HUW48_06920; purine/pyrimidine-nucleoside phosphorylase: HUW48_03870.
(3) Guanine <=> Xanthine. Guanine + H2O <=> Xanthine + Ammonia (R01676, EC 3.5.4.3). Catalysed by guanine deaminase: HUW48_13390.
(4) Xanthine <=> Urate. Xanthine + NAD+ + H2O <=> Urate + NADH + H+ (R02103, EC 1.17.1.4). Catalysed by xanthine dehydrogenase YagR molybdenum-binding subunit: HUW48_08300, HUW48_13830; xanthine dehydrogenase YagS FAD-binding subunit: HUW48_08305, HUW48_13825; xanthine dehydrogenase YagT iron-sulfur-binding subunit: HUW48_08310, HUW48_13820.

Reaction sequence 36
(1) UDP-N-acetyl-alpha-D-glucosamine <=> UDP-N-acetyl-2-amino-2-deoxy-D-glucuronate. UDP-N-acetyl-alpha-D-glucosamine + 2 NAD+ + H2O <=> UDP-N-acetyl-2-amino-2-deoxy-D-glucuronate + 2 NADH + 2 H+ (R00421, EC 1.1.1.136). Catalysed by UDP-N-acetyl-D-glucosamine/UDP-N-acetyl-D-galactosamine dehydrogenase: HUW48_25885.
(2) UDP-N-acetyl-2-amino-2-deoxy-D-glucuronate <=> UDP-N-acetyl-D-galactosaminuronic acid (R08706, EC 5.1.3.45). Catalysed by UDP-N-acetylglucosamine/UDP-N-acetyl-alpha-D-glucosaminouronate 4-epimerase: HUW48_25900.
(3) From the substrate of step 1: UDP-N-acetyl-alpha-D-glucosamine <=> UDP-N-acetyl-D-galactosamine (R00418, EC 5.1.3.7). Catalysed by UDP-N-acetylglucosamine/UDP-N-acetyl-alpha-D-glucosaminouronate 4-epimerase: HUW48_25900.
(4) UDP-N-acetyl-D-galactosamine <=> UDP-N-acetyl-D-galactosaminuronic acid. UDP-N-acetyl-D-galactosamine + 2 NAD+ + H2O <=> UDP-N-acetyl-D-galactosaminuronic acid + 2 NADH + 2 H+ (R06894, EC 1.1.1.-). Catalysed by UDP-N-acetyl-D-glucosamine/UDP-N-acetyl-D-galactosamine dehydrogenase: HUW48_25885.

Reaction sequence 37
(1) beta-Carotene <=> Echinenone. beta-Carotene + 2 Reduced acceptor + 2 Oxygen <=> Echinenone + 2 Acceptor + 3 H2O (R05345, EC 1.14.99.63). Catalysed by beta-carotene/zeaxanthin 4-ketolase: HUW48_15820.
(2) Echinenone <=> Canthaxanthin. Echinenone + 2 Reduced acceptor + 2 Oxygen <=> Canthaxanthin + 2 Acceptor + 3 H2O (R07563, EC 1.14.99.63). Catalysed by beta-carotene/zeaxanthin 4-ketolase: HUW48_15820.
(3) Canthaxanthin <=> Phoenicoxanthin. Canthaxanthin + 2 Reduced ferredoxin + H+ + Oxygen <=> Phoenicoxanthin + 2 Oxidized ferredoxin + H2O (R07568, EC 1.14.15.24). Catalysed by beta-carotene 3-hydroxylase: HUW48_15860.
(4) Phoenicoxanthin <=> Astaxanthin. Phoenicoxanthin + 2 Reduced ferredoxin + H+ + Oxygen <=> Astaxanthin + 2 Oxidized ferredoxin + H2O (R07572, EC 1.14.15.24). Catalysed by beta-carotene 3-hydroxylase: HUW48_15860.

Reaction sequence 38
(1) D-Glucose 1-phosphate <=> dTDP-glucose. Reaction R02328 (HUW48_20000, rfbA), as in step 1 of reaction sequence 32.
(2) dTDP-glucose <=> dTDP-4-oxo-6-deoxy-D-glucose. Reaction R06513 (HUW48_21420, rfbB), as in step 2 of reaction sequence 32.
(3) dTDP-4-oxo-6-deoxy-D-glucose <=> dTDP-4-amino-4,6-dideoxy-D-galactose. dTDP-4-amino-4,6-dideoxy-D-galactose + 2-Oxoglutarate <=> dTDP-4-oxo-6-deoxy-D-glucose + L-Glutamate (R04438, EC 2.6.1.59). Catalysed by dTDP-4-amino-4,6-dideoxygalactose transaminase: rffA (HUW48_01620).
(4) dTDP-4-amino-4,6-dideoxy-D-galactose <=> dTDP-4-acetamido-4,6-dideoxy-alpha-D-galactose. Acetyl-CoA + dTDP-4-amino-4,6-dideoxy-D-galactose <=> CoA + dTDP-4-acetamido-4,6-dideoxy-alpha-D-galactose (R10142, EC 2.3.1.210). Catalysed by dTDP-4-amino-4,6-dideoxy-D-galactose acyltransferase: HUW48_01610.

Reaction sequence 39
(1) L-Glutamate <=> L-Glutamyl 5-phosphate. ATP + L-Glutamate <=> ADP + L-Glutamyl 5-phosphate (R00239, EC 2.7.2.11). Catalysed by glutamate 5-kinase: proB (HUW48_23690).
(2) L-Glutamyl 5-phosphate <=> L-Glutamate 5-semialdehyde. L-Glutamate 5-semialdehyde + Orthophosphate + NADP+ <=> L-Glutamyl 5-phosphate + NADPH + H+ (R03313, EC 1.2.1.41). Catalysed by glutamate-5-semialdehyde dehydrogenase: HUW48_23695.
(3) L-Glutamate 5-semialdehyde <=> (S)-1-Pyrroline-5-carboxylate. L-Glutamate 5-semialdehyde <=> (S)-1-Pyrroline-5-carboxylate + H2O (R03314). Non-enzymatic.
(4) (S)-1-Pyrroline-5-carboxylate <=> L-Proline. Reaction R01251 (proC), as in step 3 of reaction sequence 34.

Reaction sequence 40
(1) Phosphatidate <=> CDP-diacylglycerol. CTP + Phosphatidate <=> Diphosphate + CDP-diacylglycerol (R01799, EC 2.7.7.41). Catalysed by phosphatidate cytidylyltransferase: HUW48_06590.
(2) CDP-diacylglycerol <=> Phosphatidylserine. CDP-diacylglycerol + L-Serine <=> CMP + Phosphatidylserine (R01800, EC 2.7.8.8). Catalysed by CDP-diacylglycerol---serine O-phosphatidyltransferase: pssA (HUW48_20100).
(3) Phosphatidylserine <=> Phosphatidylethanolamine. Phosphatidylserine <=> Phosphatidylethanolamine + CO2 (R02055, EC 4.1.1.65). Catalysed by phosphatidylserine decarboxylase: HUW48_25860.

Reaction sequence 41
(1) Acetyl-CoA <=> Acetyl phosphate. Acetyl-CoA + Orthophosphate <=> CoA + Acetyl phosphate (R00230, EC 2.3.1.8). Catalysed by phosphate acetyltransferase: pta (HUW48_18355).
(2) Acetyl phosphate <=> Acetate. ATP + Acetate <=> ADP + Acetyl phosphate (R00315, EC 2.7.2.1). Catalysed by acetate kinase: HUW48_18350.

Reaction sequence 42
(1) UDP-glucose <=> UDP-glucuronate. UDP-glucose + H2O + 2 NAD+ <=> UDP-glucuronate + 2 NADH + 2 H+ (R00286, EC 1.1.1.22). Catalysed by UDPglucose 6-dehydrogenase: HUW48_21425.
(2) UDP-glucuronate <=> UDP-D-galacturonate (R01385, EC 5.1.3.6). Catalysed by UDP-glucuronate 4-epimerase: HUW48_11355.

Reaction sequence 43 (genes listed for only part of it)
(1) Palmitoyl-CoA <=> trans-Hexadec-2-enoyl-CoA. Reaction R01279. No gene is listed for this step.
(2) trans-Hexadec-2-enoyl-CoA <=> (S)-3-Hydroxyhexadecanoyl-CoA. (S)-3-Hydroxyhexadecanoyl-CoA <=> trans-Hexadec-2-enoyl-CoA + H2O (R04738, EC 4.2.1.17). Catalysed by enoyl-CoA hydratase: HUW48_07770.
(3) (S)-3-Hydroxyhexadecanoyl-CoA <=> 3-Oxopalmitoyl-CoA. (S)-3-Hydroxyhexadecanoyl-CoA + NAD+ <=> 3-Oxopalmitoyl-CoA + NADH + H+ (R04737, EC 1.1.1.35). Catalysed by 3-hydroxyacyl-CoA dehydrogenase: HUW48_02780.
(4) 3-Oxopalmitoyl-CoA <=> Tetradecanoyl-CoA + Acetyl-CoA. Tetradecanoyl-CoA + Acetyl-CoA <=> CoA + 3-Oxopalmitoyl-CoA (R03991, EC 2.3.1.16). Catalysed by acetyl-CoA acyltransferase: HUW48_02785.
(5) Tetradecanoyl-CoA <=> trans-Tetradec-2-enoyl-CoA. Reaction R03990. No gene is listed for this step.
(6) trans-Tetradec-2-enoyl-CoA <=> (S)-3-Hydroxytetradecanoyl-CoA. (S)-3-Hydroxytetradecanoyl-CoA <=> trans-Tetradec-2-enoyl-CoA + H2O (R04740, EC 4.2.1.17). Catalysed by enoyl-CoA hydratase: HUW48_07770.
(7) (S)-3-Hydroxytetradecanoyl-CoA <=> 3-Oxotetradecanoyl-CoA. (S)-3-Hydroxytetradecanoyl-CoA + NAD+ <=> 3-Oxotetradecanoyl-CoA + NADH (R04739, EC 1.1.1.35). Catalysed by 3-hydroxyacyl-CoA dehydrogenase: HUW48_02780.
(8) 3-Oxotetradecanoyl-CoA <=> Lauroyl-CoA + Acetyl-CoA. Lauroyl-CoA + Acetyl-CoA <=> CoA + 3-Oxotetradecanoyl-CoA (R03858, EC 2.3.1.16). Catalysed by acetyl-CoA acyltransferase: HUW48_02785.
(9) Lauroyl-CoA <=> 2-trans-Dodecenoyl-CoA. Reaction R03857. No gene is listed for this step.
(10) 2-trans-Dodecenoyl-CoA <=> (S)-3-Hydroxydodecanoyl-CoA. (S)-3-Hydroxydodecanoyl-CoA <=> 2-trans-Dodecenoyl-CoA + H2O (R04170, EC 4.2.1.17). Catalysed by enoyl-CoA hydratase: HUW48_07770.
(11) (S)-3-Hydroxydodecanoyl-CoA <=> 3-Oxododecanoyl-CoA. (S)-3-Hydroxydodecanoyl-CoA + NAD+ <=> 3-Oxododecanoyl-CoA + NADH + H+ (R04741, EC 1.1.1.35). Catalysed by 3-hydroxyacyl-CoA dehydrogenase: HUW48_02780.
(12) 3-Oxododecanoyl-CoA <=> Decanoyl-CoA + Acetyl-CoA. Decanoyl-CoA + Acetyl-CoA <=> CoA + 3-Oxododecanoyl-CoA (R04742, EC 2.3.1.16). Catalysed by acetyl-CoA acyltransferase: HUW48_02785.
(13) Decanoyl-CoA <=> trans-Dec-2-enoyl-CoA. Reaction R04754. No gene is listed for this step.
(14) trans-Dec-2-enoyl-CoA <=> (S)-Hydroxydecanoyl-CoA. (S)-Hydroxydecanoyl-CoA <=> trans-Dec-2-enoyl-CoA + H2O (R04744, EC 4.2.1.17). Catalysed by enoyl-CoA hydratase: HUW48_07770.
(15) (S)-Hydroxydecanoyl-CoA <=> 3-Oxodecanoyl-CoA. (S)-Hydroxydecanoyl-CoA + NAD+ <=> 3-Oxodecanoyl-CoA + NADH + H+ (R04743, EC 1.1.1.35). Catalysed by 3-hydroxyacyl-CoA dehydrogenase: HUW48_02780.
(16) 3-Oxodecanoyl-CoA <=> Octanoyl-CoA + Acetyl-CoA. Octanoyl-CoA + Acetyl-CoA <=> CoA + 3-Oxodecanoyl-CoA (R03778, EC 2.3.1.16). Catalysed by acetyl-CoA acyltransferase: HUW48_02785.
(17) Octanoyl-CoA <=> trans-Oct-2-enoyl-CoA. Reaction R03777. No gene is listed for this step.
(18) trans-Oct-2-enoyl-CoA <=> (S)-3-Hydroxyoctanoyl-CoA. (S)-3-Hydroxyoctanoyl-CoA <=> trans-Oct-2-enoyl-CoA + H2O (R04746, EC 4.2.1.17). Catalysed by enoyl-CoA hydratase: HUW48_07770.
(19) (S)-3-Hydroxyoctanoyl-CoA <=> 3-Oxooctanoyl-CoA. (S)-3-Hydroxyoctanoyl-CoA + NAD+ <=> 3-Oxooctanoyl-CoA + NADH + H+ (R04745, EC 1.1.1.35). Catalysed by 3-hydroxyacyl-CoA dehydrogenase: HUW48_02780.
(20) 3-Oxooctanoyl-CoA <=> Hexanoyl-CoA + Acetyl-CoA. Hexanoyl-CoA + Acetyl-CoA <=> CoA + 3-Oxooctanoyl-CoA (R04747, EC 2.3.1.16). Catalysed by acetyl-CoA acyltransferase: HUW48_02785.
(21) Hexanoyl-CoA <=> trans-Hex-2-enoyl-CoA. Hexanoyl-CoA + FAD <=> trans-Hex-2-enoyl-CoA + FADH2 (R04751, EC 1.3.8.1). Catalysed by butyryl-CoA dehydrogenase: HUW48_26285.
(22) trans-Hex-2-enoyl-CoA <=> (S)-Hydroxyhexanoyl-CoA. (S)-Hydroxyhexanoyl-CoA <=> trans-Hex-2-enoyl-CoA + H2O (R04749, EC 4.2.1.17). Catalysed by enoyl-CoA hydratase: HUW48_07770.
(23) (S)-Hydroxyhexanoyl-CoA <=> 3-Oxohexanoyl-CoA. (S)-Hydroxyhexanoyl-CoA + NAD+ <=> 3-Oxohexanoyl-CoA + NADH + H+ (R04748, EC 1.1.1.35). Catalysed by 3-hydroxyacyl-CoA dehydrogenase: HUW48_02780.
(24) 3-Oxohexanoyl-CoA <=> Butanoyl-CoA + Acetyl-CoA. Acetyl-CoA + Butanoyl-CoA <=> CoA + 3-Oxohexanoyl-CoA (R01177, EC 2.3.1.16, 2.3.1.9). Catalysed by acetyl-CoA C-acetyltransferase: HUW48_08625; acetyl-CoA acyltransferase: HUW48_02785.
(25) Butanoyl-CoA <=> Crotonoyl-CoA. Butanoyl-CoA + FAD <=> FADH2 + Crotonoyl-CoA (R01175, EC 1.3.8.1). Catalysed by butyryl-CoA dehydrogenase: HUW48_26285.
(26) Crotonoyl-CoA <=> (S)-3-Hydroxybutanoyl-CoA. (S)-3-Hydroxybutanoyl-CoA <=> Crotonoyl-CoA + H2O (R03026, EC 4.2.1.150, 4.2.1.17). Catalysed by enoyl-CoA hydratase: HUW48_07770; short-chain-enoyl-CoA hydratase: HUW48_19985.
(27) (S)-3-Hydroxybutanoyl-CoA <=> Acetoacetyl-CoA. (S)-3-Hydroxybutanoyl-CoA + NAD+ <=> Acetoacetyl-CoA + NADH + H+ (R01975, EC 1.1.1.35). Catalysed by 3-hydroxyacyl-CoA dehydrogenase: HUW48_02780.
(28) Acetoacetyl-CoA <=> Acetyl-CoA. 2 Acetyl-CoA <=> CoA + Acetoacetyl-CoA (R00238, EC 2.3.1.16, 2.3.1.9). Catalysed by acetyl-CoA C-acetyltransferase: HUW48_08625; acetyl-CoA acyltransferase: HUW48_02785.

Reaction sequence 44 (genes listed for only part of it)
(1) CO2 + D-Ribulose 1,5-bisphosphate <=> 3-Phospho-D-glycerate. Reaction R00024. No gene is listed for this step.
(2) 3-Phospho-D-glycerate <=> 3-Phospho-D-glyceroyl phosphate. Reaction R01512 (HUW48_15610), as in step 7 of reaction sequence 7.
(3) 3-Phospho-D-glyceroyl phosphate <=> D-Glyceraldehyde 3-phosphate. Reaction R01061 (gap), as in step 6 of reaction sequence 7.
(4) D-Glyceraldehyde 3-phosphate <=> Glycerone phosphate. Reaction R01015 (HUW48_23435), as in step 5 of reaction sequence 7.
(5) D-Glyceraldehyde 3-phosphate + Glycerone phosphate <=> D-Fructose 1,6-bisphosphate. Reaction R01068 (fbaA), as in step 4 of reaction sequence 7.
(6) D-Fructose 1,6-bisphosphate <=> D-Fructose 6-phosphate. D-Fructose 1,6-bisphosphate + H2O <=> D-Fructose 6-phosphate + Orthophosphate (R00762, EC 3.1.3.11). Catalysed by fructose-1,6-bisphosphatase I: fbp (HUW48_03175).
(7) D-Fructose 6-phosphate + D-Glyceraldehyde 3-phosphate <=> D-Erythrose 4-phosphate + D-Xylulose 5-phosphate. Reaction R01067 (tkt), as in step 8 of reaction sequence 4.
(8) D-Erythrose 4-phosphate + Glycerone phosphate <=> Sedoheptulose 1,7-bisphosphate. Sedoheptulose 1,7-bisphosphate <=> Glycerone phosphate + D-Erythrose 4-phosphate (R01829, EC 4.1.2.13). Catalysed by fructose-bisphosphate aldolase, class II: fbaA.
(9) From the product of step 7: D-Erythrose 4-phosphate + D-Fructose 6-phosphate <=> Sedoheptulose 7-phosphate + D-Glyceraldehyde 3-phosphate. Reaction R08575 (fsa, tal), as in step 7 of reaction sequence 4.
(10) From the product of step 8: Sedoheptulose 1,7-bisphosphate <=> Sedoheptulose 7-phosphate. Reaction R01845. No gene is listed for this step.
(11) Sedoheptulose 7-phosphate + D-Glyceraldehyde 3-phosphate <=> D-Ribose 5-phosphate + D-Xylulose 5-phosphate. Reaction R01641 (tkt), as in step 6 of reaction sequence 4.
(12) D-Ribose 5-phosphate <=> D-Ribulose 5-phosphate. Reaction R01056 (HUW48_16770, rpiB), as in step 5 of reaction sequence 4.
(13) From the product of step 11: D-Xylulose 5-phosphate <=> D-Ribulose 5-phosphate. Reaction R01529 (HUW48_10450), as in step 4 of reaction sequence 4.
(14) D-Ribulose 5-phosphate <=> D-Ribulose 1,5-bisphosphate. Reaction R01523. No gene is listed for this step.

Reaction sequence 45 (genes listed for only part of it)
(1) UDP-N-acetyl-alpha-D-glucosamine <=> UDP-3-O-(3-hydroxytetradecanoyl)-N-acetylglucosamine. (3R)-3-Hydroxytetradecanoyl-[acyl-carrier protein] + UDP-N-acetyl-alpha-D-glucosamine <=> Acyl-carrier protein + UDP-3-O-(3-hydroxytetradecanoyl)-N-acetylglucosamine (R04567, EC 2.3.1.129). Catalysed by UDP-N-acetylglucosamine acyltransferase: lpxA (HUW48_19255).
(2) UDP-3-O-(3-hydroxytetradecanoyl)-N-acetylglucosamine <=> UDP-3-O-(3-hydroxytetradecanoyl)-D-glucosamine. UDP-3-O-(3-hydroxytetradecanoyl)-N-acetylglucosamine + H2O <=> UDP-3-O-(3-hydroxytetradecanoyl)-D-glucosamine + Acetate (R04587, EC 3.5.1.108). Catalysed by UDP-3-O-[3-hydroxymyristoyl] N-acetylglucosamine deacetylase / 3-hydroxyacyl-[acyl-carrier-protein] dehydratase: HUW48_19250.
(3) UDP-3-O-(3-hydroxytetradecanoyl)-D-glucosamine <=> UDP-2,3-bis(3-hydroxytetradecanoyl)glucosamine. UDP-3-O-(3-hydroxytetradecanoyl)-D-glucosamine + (3R)-3-Hydroxytetradecanoyl-[acyl-carrier protein] <=> UDP-2,3-bis(3-hydroxytetradecanoyl)glucosamine + Acyl-carrier protein (R04550, EC 2.3.1.191). Catalysed by UDP-3-O-[3-hydroxymyristoyl] glucosamine N-acyltransferase: lpxD (HUW48_19245).
(4) UDP-2,3-bis(3-hydroxytetradecanoyl)glucosamine <=> Lipid X. UDP-2,3-bis(3-hydroxytetradecanoyl)glucosamine + H2O <=> UMP + Lipid X (R04549, EC 3.6.1.54). Catalysed by UDP-2,3-diacylglucosamine hydrolase: HUW48_06660.
(5) UDP-2,3-bis(3-hydroxytetradecanoyl)glucosamine + Lipid X <=> Lipid A disaccharide. UDP-2,3-bis(3-hydroxytetradecanoyl)glucosamine + Lipid X <=> UDP + Lipid A disaccharide (R04606, EC 2.4.1.182). Catalysed by lipid-A-disaccharide synthase: lpxB (HUW48_21125).
(6) Lipid A disaccharide <=> 2,3,2'3'-Tetrakis(3-hydroxytetradecanoyl)-D-glucosaminyl-1,6-beta-D-glucosamine 1,4'-bisphosphate. ATP + Lipid A disaccharide <=> ADP + 2,3,2'3'-Tetrakis(3-hydroxytetradecanoyl)-D-glucosaminyl-1,6-beta-D-glucosamine 1,4'-bisphosphate (R04657, EC 2.7.1.130). Catalysed by tetraacyldisaccharide 4'-kinase: lpxK (HUW48_09675).
(7) 2,3,2'3'-Tetrakis(3-hydroxytetradecanoyl)-D-glucosaminyl-1,6-beta-D-glucosamine 1,4'-bisphosphate <=> 3-Deoxy-D-manno-octulosonyl-lipid IV(A). 2,3,2'3'-Tetrakis(3-hydroxytetradecanoyl)-D-glucosaminyl-1,6-beta-D-glucosamine 1,4'-bisphosphate + CMP-3-deoxy-D-manno-octulosonate <=> 3-Deoxy-D-manno-octulosonyl-lipid IV(A) + CMP (R04658, EC 2.4.99.12). Catalysed by 3-deoxy-D-manno-octulosonic-acid transferase: HUW48_07765.
(8) 3-Deoxy-D-manno-octulosonyl-lipid IV(A) <=> KDO2-lipid IVA. 3-Deoxy-D-manno-octulosonyl-lipid IV(A) + CMP-3-deoxy-D-manno-octulosonate <=> KDO2-lipid IVA + CMP (R05074, EC 2.4.99.13). Catalysed by 3-deoxy-D-manno-octulosonic-acid transferase: HUW48_07765.
(9) KDO2-lipid IVA <=> Lauroyl-KDO2-lipid IV(A). Dodecanoyl-[acyl-carrier protein] + KDO2-lipid IVA <=> Lauroyl-KDO2-lipid IV(A) + Acyl-carrier protein (R05146, EC 2.3.1.241). Catalysed by Kdo2-lipid IVA lauroyltransferase/acyltransferase: HUW48_15010.
(10) Lauroyl-KDO2-lipid IV(A) <=> KDO2-lipid A. Reaction R05075. No gene is listed for this step.

Reaction sequence 46 (genes listed for only part of it)
(1) L-Aspartate <=> 4-Phospho-L-aspartate. Reaction R00480 (HUW48_05300, HUW48_06250, HUW48_07780, thrA), as in step 1 of reaction sequence 10.
(2) 4-Phospho-L-aspartate <=> L-Aspartate 4-semialdehyde. Reaction R02291 (HUW48_19955), as in step 2 of reaction sequence 10.
(3) L-Aspartate 4-semialdehyde <=> (2S,4S)-4-Hydroxy-2,3,4,5-tetrahydrodipicolinate. Reaction R10147 (HUW48_16030), as in step 3 of reaction sequence 10.
(4) (2S,4S)-4-Hydroxy-2,3,4,5-tetrahydrodipicolinate <=> 2,3,4,5-Tetrahydrodipicolinate. Reaction R04198 (dapB), as in step 4 of reaction sequence 10. Alternatively: Reaction R04199 (dapB), as in step 4 of reaction sequence 10.
(5) 2,3,4,5-Tetrahydrodipicolinate <=> N-Succinyl-2-L-amino-6-oxoheptanedioate. Succinyl-CoA + 2,3,4,5-Tetrahydrodipicolinate + H2O <=> CoA + N-Succinyl-2-L-amino-6-oxoheptanedioate (R04365, EC 2.3.1.117). Catalysed by 2,3,4,5-tetrahydropyridine-2,6-dicarboxylate N-succinyltransferase: HUW48_10170.
(6) N-Succinyl-2-L-amino-6-oxoheptanedioate <=> N-Succinyl-LL-2,6-diaminoheptanedioate. N-Succinyl-LL-2,6-diaminoheptanedioate + 2-Oxoglutarate <=> N-Succinyl-2-L-amino-6-oxoheptanedioate + L-Glutamate (R04475, EC 2.6.1.17). Catalysed by acetylornithine/N-succinyldiaminopimelate aminotransferase: HUW48_11430.
(7) N-Succinyl-LL-2,6-diaminoheptanedioate <=> LL-2,6-Diaminoheptanedioate. Reaction R02734. No gene is listed for this step.
(8) LL-2,6-Diaminoheptanedioate <=> meso-2,6-Diaminoheptanedioate. Reaction R02735 (HUW48_20360), as in step 6 of reaction sequence 10.
(9) meso-2,6-Diaminoheptanedioate <=> L-Lysine. Reaction R00451 (lysA), as in step 7 of reaction sequence 10.

Reaction sequence 47 (genes listed for only part of it)
(1) GTP <=> 2,5-Diamino-6-(5-phospho-D-ribosylamino)pyrimidin-4(3H)-one. GTP + 4 H2O <=> Formate + 2,5-Diamino-6-(5-phospho-D-ribosylamino)pyrimidin-4(3H)-one + 2 Orthophosphate (R00425, EC 3.5.4.25). Catalysed by 3,4-dihydroxy 2-butanone 4-phosphate synthase / GTP cyclohydrolase II: HUW48_15645.
(2) 2,5-Diamino-6-(5-phospho-D-ribosylamino)pyrimidin-4(3H)-one <=> 5-Amino-6-(5'-phosphoribosylamino)uracil. 2,5-Diamino-6-(5-phospho-D-ribosylamino)pyrimidin-4(3H)-one + H2O <=> 5-Amino-6-(5'-phosphoribosylamino)uracil + Ammonia (R03459, EC 3.5.4.26). Catalysed by diaminohydroxyphosphoribosylaminopyrimidine deaminase / 5-amino-6-(5-phosphoribosylamino)uracil reductase: ribD (HUW48_25870).
(3) 5-Amino-6-(5'-phosphoribosylamino)uracil <=> 5-Amino-6-(5'-phospho-D-ribitylamino)uracil. 5-Amino-6-(5'-phospho-D-ribitylamino)uracil + NADP+ <=> 5-Amino-6-(5'-phosphoribosylamino)uracil + NADPH + H+ (R03458, EC 1.1.1.193). Catalysed by diaminohydroxyphosphoribosylaminopyrimidine deaminase / 5-amino-6-(5-phosphoribosylamino)uracil reductase: ribD.
(4) 5-Amino-6-(5'-phospho-D-ribitylamino)uracil <=> 5-Amino-6-(1-D-ribitylamino)uracil. Reaction R07280. No gene is listed for this step.
(5) New starting compound: D-Ribulose 5-phosphate <=> L-3,4-Dihydroxybutan-2-one 4-phosphate. D-Ribulose 5-phosphate <=> L-3,4-Dihydroxybutan-2-one 4-phosphate + Formate (R07281, EC 4.1.99.12). Catalysed by 3,4-dihydroxy 2-butanone 4-phosphate synthase / GTP cyclohydrolase II: HUW48_15645.
(6) 5-Amino-6-(1-D-ribitylamino)uracil + L-3,4-Dihydroxybutan-2-one 4-phosphate <=> 6,7-Dimethyl-8-(D-ribityl)lumazine. 5-Amino-6-(1-D-ribitylamino)uracil + L-3,4-Dihydroxybutan-2-one 4-phosphate <=> 6,7-Dimethyl-8-(D-ribityl)lumazine + 2 H2O + Orthophosphate (R04457, EC 2.5.1.78). Catalysed by 6,7-dimethyl-8-ribityllumazine synthase: HUW48_25395.
(7) 6,7-Dimethyl-8-(D-ribityl)lumazine <=> Riboflavin. 2 6,7-Dimethyl-8-(D-ribityl)lumazine <=> Riboflavin + 5-Amino-6-(1-D-ribitylamino)uracil (R00066, EC 2.5.1.9). Catalysed by riboflavin synthase: HUW48_12050.
(8) Riboflavin <=> FMN. ATP + Riboflavin <=> ADP + FMN (R00549, EC 2.7.1.26). Catalysed by riboflavin kinase / FMN adenylyltransferase: HUW48_07425.
(9) FMN <=> FAD. ATP + FMN <=> Diphosphate + FAD (R00161, EC 2.7.7.2). Catalysed by riboflavin kinase / FMN adenylyltransferase: HUW48_07425.

Reaction sequence 48 (genes listed for only part of it)
(1) Chorismate <=> Isochorismate (R01717, EC 5.4.4.2). Catalysed by isochorismate synthase: HUW48_11050.
(2) Isochorismate <=> 2-Succinyl-5-enolpyruvyl-6-hydroxy-3-cyclohexene-1-carboxylate. Isochorismate + 2-Oxoglutarate <=> 2-Succinyl-5-enolpyruvyl-6-hydroxy-3-cyclohexene-1-carboxylate + CO2 (R08165, EC 2.2.1.9). Catalysed by 2-succinyl-5-enolpyruvyl-6-hydroxy-3-cyclohexene-1-carboxylate synthase: menD (HUW48_11055).
(3) 2-Succinyl-5-enolpyruvyl-6-hydroxy-3-cyclohexene-1-carboxylate <=> (1R,6R)-6-Hydroxy-2-succinylcyclohexa-2,4-diene-1-carboxylate. Reaction R08166. No gene is listed for this step.
(4) (1R,6R)-6-Hydroxy-2-succinylcyclohexa-2,4-diene-1-carboxylate <=> 2-Succinylbenzoate. 2-Succinylbenzoate + H2O <=> (1R,6R)-6-Hydroxy-2-succinylcyclohexa-2,4-diene-1-carboxylate (R04031, EC 4.2.1.113). Catalysed by o-succinylbenzoate synthase: HUW48_10810.
(5) 2-Succinylbenzoate <=> 2-Succinylbenzoyl-CoA. ATP + 2-Succinylbenzoate + CoA <=> AMP + Diphosphate + 2-Succinylbenzoyl-CoA (R04030, EC 6.2.1.26). Catalysed by o-succinylbenzoate---CoA ligase: HUW48_11075.
(6) 2-Succinylbenzoyl-CoA <=> 1,4-Dihydroxy-2-naphthoyl-CoA. 2-Succinylbenzoyl-CoA <=> 1,4-Dihydroxy-2-naphthoyl-CoA + H2O (R07263, EC 4.1.3.36). Catalysed by naphthoate synthase: menB (HUW48_11070).
(7) 1,4-Dihydroxy-2-naphthoyl-CoA <=> 1,4-Dihydroxy-2-naphthoate. 1,4-Dihydroxy-2-naphthoyl-CoA + H2O <=> 1,4-Dihydroxy-2-naphthoate + CoA (R07262, EC 3.1.2.28). Catalysed by 1,4-dihydroxy-2-naphthoyl-CoA hydrolase: HUW48_11045.
(8) 1,4-Dihydroxy-2-naphthoate + all-trans-Polyprenyl diphosphate <=> Demethylmenaquinol. all-trans-Polyprenyl diphosphate + 1,4-Dihydroxy-2-naphthoate <=> Demethylmenaquinol + Diphosphate + CO2 (R10757, EC 2.5.1.74). Catalysed by 1,4-dihydroxy-2-naphthoate polyprenyltransferase: HUW48_20915.
(9) Demethylmenaquinol <=> Menaquinol. Demethylmenaquinol + S-Adenosyl-L-methionine <=> Menaquinol + S-Adenosyl-L-homocysteine (R09736, EC 2.1.1.163). Catalysed by demethylmenaquinone methyltransferase / 2-methoxy-6-polyprenyl-1,4-benzoquinol methylase: ubiE (HUW48_07810).

Reaction sequence 49
(1) D-Glyceraldehyde 3-phosphate + Pyruvate <=> 1-Deoxy-D-xylulose 5-phosphate. Pyruvate + D-Glyceraldehyde 3-phosphate <=> 1-Deoxy-D-xylulose 5-phosphate + CO2 (R05636, EC 2.2.1.7). Catalysed by 1-deoxy-D-xylulose-5-phosphate synthase: HUW48_19970.
(2) 1-Deoxy-D-xylulose 5-phosphate <=> 2-C-Methyl-D-erythritol 4-phosphate. 2-C-Methyl-D-erythritol 4-phosphate + NADP+ <=> 1-Deoxy-D-xylulose 5-phosphate + NADPH + H+ (R05688, EC 1.1.1.267). Catalysed by 1-deoxy-D-xylulose-5-phosphate reductoisomerase: HUW48_18185.

This pathway is Metabolic pathways - Adhaeribacter radiodurans.
KEGG pathway add01100
